One subsystem of his_ana (SBRG/MetPath), a genome-scale metabolic model of Escherichia coli str. K-12 substr. MG1655: 25 reactions and 22 genes.

1. Phosphoribosylaminoimidazole carboxylase (mutase rxn), EC 5.4.99.18
   5-amino-1-(5-phospho-D-ribosyl)imidazole-4-carboxylate <-> 5-phosphoribosyl-5-carboxyaminoimidazole  (cytosol)
   Genes: purE [b0523]

2. Aspartate carbamoyltransferase, EC 2.1.3.2
   L-Aspartate + Carbamoyl phosphate -> N-Carbamoyl-L-aspartate + H+ + Phosphate  (cytosol)
   Genes: (pyrI [b4244] and pyrB [b4245]) or pyrB [b4245]

3. Dihydroorotase, EC 3.5.2.3
   (S)-Dihydroorotate + H2O <-> N-Carbamoyl-L-aspartate + H+  (cytosol)
   Genes: pyrC [b1062]

4. CTP synthase (glutamine), EC 6.3.4.2
   ATP + L-Glutamine + H2O + UTP -> ADP + CTP + L-Glutamate + 2 H+ + Phosphate  (cytosol)
   Genes: pyrG [b2780]

5. Dihydoorotic acid dehydrogenase (quinone8)
   (S)-Dihydroorotate + Ubiquinone-8 -> Orotate + Ubiquinol-8  (cytosol)
   Genes: pyrD [b0945]

6. Orotate phosphoribosyltransferase, EC 2.4.2.10
   Orotidine 5'-phosphate + Diphosphate <-> Orotate + 5-Phospho-alpha-D-ribose 1-diphosphate  (cytosol)
   Genes: pyrE [b3642]

7. Glutamine phosphoribosyldiphosphate amidotransferase, EC 2.4.2.14
   L-Glutamine + H2O + 5-Phospho-alpha-D-ribose 1-diphosphate -> L-Glutamate + Diphosphate + 5-Phospho-beta-D-ribosylamine  (cytosol)
   Genes: purF [b2312]

8. Phosphoribosylglycinamide synthase, EC 6.3.4.13
   ATP + Glycine + 5-Phospho-beta-D-ribosylamine <-> ADP + N1-(5-Phospho-D-ribosyl)glycinamide + H+ + Phosphate  (cytosol)
   Genes: purD [b4005]

9. Phosphoribosylglycinamide formyltransferase, EC 2.1.2.2
   10-Formyltetrahydrofolate + N1-(5-Phospho-D-ribosyl)glycinamide <-> N2-Formyl-N1-(5-phospho-D-ribosyl)glycinamide + H+ + 5,6,7,8-Tetrahydrofolate  (cytosol)
   Genes: purN [b2500]

10. Phosphoribosylformylglycinamidine synthase, EC 6.3.5.3
   ATP + N2-Formyl-N1-(5-phospho-D-ribosyl)glycinamide + L-Glutamine + H2O -> ADP + 2-(Formamido)-N1-(5-phospho-D-ribosyl)acetamidine + L-Glutamate + H+ + Phosphate  (cytosol)
   Genes: purL [b2557]

11. Phosphoribosylaminoimidazole synthase, EC 6.3.3.1
   ATP + 2-(Formamido)-N1-(5-phospho-D-ribosyl)acetamidine -> ADP + 5-amino-1-(5-phospho-D-ribosyl)imidazole + 2 H+ + Phosphate  (cytosol)
   Genes: purM [b2499]

12. Phosphoribosylaminoimidazole carboxylase, EC 6.3.4.18
   5-amino-1-(5-phospho-D-ribosyl)imidazole + ATP + Bicarbonate -> 5-phosphoribosyl-5-carboxyaminoimidazole + ADP + H+ + Phosphate  (cytosol)
   Genes: purK [b0522]

13. Phosphoribosylaminoimidazolecarboxamide formyltransferase, EC 2.1.2.3
   10-Formyltetrahydrofolate + 5-Amino-1-(5-Phospho-D-ribosyl)imidazole-4-carboxamide <-> 5-Formamido-1-(5-phospho-D-ribosyl)imidazole-4-carboxamide + 5,6,7,8-Tetrahydrofolate  (cytosol)
   Genes: purH [b4006]

14. IMP cyclohydrolase, EC 2.1.2.3, 3.5.4.10
   H2O + IMP <-> 5-Formamido-1-(5-phospho-D-ribosyl)imidazole-4-carboxamide  (cytosol)
   Genes: purH [b4006]

15. GAR transformylase-T, EC 2.1.2, 2.1.2.-
   ATP + Formate + N1-(5-Phospho-D-ribosyl)glycinamide -> ADP + N2-Formyl-N1-(5-phospho-D-ribosyl)glycinamide + H+ + Phosphate  (cytosol)
   Genes: purT [b1849]

16. Dihydroorotic acid (menaquinone-8)
   (S)-Dihydroorotate + Menaquinone 8 -> Menaquinol 8 + Orotate  (cytosol)
   Genes: pyrD [b0945]

17. Orotidine-5'-phosphate decarboxylase, EC 4.1.1.23
   H+ + Orotidine 5'-phosphate -> CO2 + UMP  (cytosol)
   Genes: pyrF [b1281]

18. Phosphoribosylaminoimidazolesuccinocarboxamide synthase, EC 6.3.2.6
   5-amino-1-(5-phospho-D-ribosyl)imidazole-4-carboxylate + L-Aspartate + ATP -> (S)-2-[5-Amino-1-(5-phospho-D-ribosyl)imidazole-4-carboxamido]succinate + ADP + H+ + Phosphate  (cytosol)
   Genes: purC [b2476]

19. Adenylosuccinate lyase, EC 4.3.2.2
   (S)-2-[5-Amino-1-(5-phospho-D-ribosyl)imidazole-4-carboxamido]succinate <-> 5-Amino-1-(5-Phospho-D-ribosyl)imidazole-4-carboxamide + Fumarate  (cytosol)
   Genes: purB [b1131]

20. Adenylsuccinate lyase, EC 4.3.2.2
   N6-(1,2-Dicarboxyethyl)-AMP <-> AMP + Fumarate  (cytosol)
   Genes: purB [b1131]

21. Fumarate dependent DHORD, EC 1.3.98.1
   (S)-Dihydroorotate + Fumarate -> Orotate + Succinate  (cytosol)

22. Adenylosuccinate synthase, EC 6.3.4.4
   L-Aspartate + GTP + IMP -> N6-(1,2-Dicarboxyethyl)-AMP + GDP + 2 H+ + Phosphate  (cytosol)
   Genes: purA [b4177]

23. GMP reductase, EC 1.7.1.7
   GMP + 2 H+ + Nicotinamide adenine dinucleotide phosphate - reduced -> IMP + Nicotinamide adenine dinucleotide phosphate + Ammonium  (cytosol)
   Genes: guaC [b0104]

24. IMP dehydrogenase, EC 1.1.1.205
   H2O + IMP + Nicotinamide adenine dinucleotide -> H+ + Nicotinamide adenine dinucleotide - reduced + Xanthosine 5'-phosphate  (cytosol)
   Genes: guaB [b2508]

25. GMP synthase, EC 6.3.5.2
   ATP + L-Glutamine + H2O + Xanthosine 5'-phosphate -> AMP + L-Glutamate + GMP + 2 H+ + Diphosphate  (cytosol)
   Genes: guaA [b2507]

Genes: purB, purA, purH, purK, purE, pyrI, pyrB, pyrG, pyrD, pyrC, purN, purT, purF, guaC, guaA, guaB, pyrF, pyrE, purD, purM, purC, purL

Subsystem: Purine and Pyrimidine Biosynthesis